L_lactis_NZ9000 (DriesClose/Validation-PaRMMoSaHN): mycolate biosynthesis
Organism: an organism or community that the file does not name
59 reactions and 8 genes.

reaction | equation | compartment | EC | gene rule | PMID
Dodecanoyl-[acyl-carrier protein]:malonyl-CoA C-acyltransferase(decarboxylating, oxoacyl- and enoyl-reducing) | H+ + NADH + (2E)-Dodecenoyl-[acp] => NAD + Dodecanoyl-ACP | cytosol | 1.3.1.9 | KDHFCO_02875 or KDHFCO_09475 | -
dodecanoyl-[acyl-carrier-protein]:malonyl-[acyl-carrier-protein] C-acyltransferase (decarboxylating) | H+ + Dodecanoyl-ACP + Malonyl-acyl-carrierprotein- => CO2 + 3-oxotetradecanoyl-acp + ACP | cytosol | 2.3.1.180 | KDHFCO_09245 or KDHFCO_09265 or KDHFCO_09475 | -
(3R)-3-Hydroxytetradecanoyl-[acyl-carrier-protein]:NADP+ oxidoreductase | NADP + HMA <=> H+ + NADPH + 3-oxotetradecanoyl-acp | cytosol | 2.3.1.86 | KDHFCO_09475 | -
acetyl-CoA:[acyl-carrier-protein] S-acetyltransferase | Acetyl-CoA + ACP <=> CoA + Acetyl-ACP | cytosol | 2.3.1.180 | KDHFCO_09265 or KDHFCO_09475 | -
Acyl-[acyl-carrier-protein]:malonyl-[acyl-carrier-protein] C-acyltransferase (decarboxylating) | H+ + Malonyl-acyl-carrierprotein- + Acetyl-ACP => CO2 + Acetoacetyl-ACP + ACP | cytosol | 2.3.1.180 | KDHFCO_09245 or KDHFCO_09265 or KDHFCO_09475 | -
(3R)-3-Hydroxybutanoyl-[acyl-carrier protein]:NADP+ oxidoreductase | NADP + (R)-3-Hydroxybutanoyl-[acyl-carrier protein] <=> H+ + NADPH + Acetoacetyl-ACP | cytosol | 2.3.1.86 | KDHFCO_09475 | -
Malonyl-CoA:[acyl-carrier-protein] S-malonyltransferase | Malonyl-CoA + ACP => CoA + Malonyl-acyl-carrierprotein- | cytosol | 2.3.1.39 | KDHFCO_09255 or KDHFCO_09475 | -
Octanoyl-[acyl-carrier protein]:malonyl-[acyl-carrier-protein] C-acyltransferase (decarboxylating) | H+ + Octanoyl-ACP + Malonyl-acyl-carrierprotein- => CO2 + 3-oxodecanoyl-acp + ACP | cytosol | 2.3.1.180 | KDHFCO_09245 or KDHFCO_09265 or KDHFCO_09475 | -
(3R)-3-Hydroxydecanoyl-[acyl-carrier-protein]:NADP+ oxidoreductase | H+ + NADPH + 3-oxodecanoyl-acp => NADP + (R)-3-Hydroxydecanoyl-[acyl-carrier protein] | cytosol | 2.3.1.86 | KDHFCO_09475 | -
(3R)-3-Hydroxybutanoyl-[acyl-carrier-protein] hydro-lyase | (R)-3-Hydroxydecanoyl-[acyl-carrier protein] <=> H2O + (2E)-Decenoyl-[acp] | cytosol | 4.2.1.59, 4.2.1.58, 4.2.1.60, 4.2.1.61 | KDHFCO_02870 or KDHFCO_09235 or KDHFCO_09475 | -
Decanoyl-[acyl-carrier protein]:malonyl-CoA C-acyltransferase(decarboxylating, oxoacyl- and enoyl-reducing) | H+ + NADH + (2E)-Decenoyl-[acp] => NAD + Decanoyl-ACP | cytosol | 1.3.1.9 | KDHFCO_02875 or KDHFCO_09475 | -
Decanoyl-[acyl-carrier protein]:malonyl-[acyl-carrier-protein] C-acyltransferase (decarboxylating) | H+ + Decanoyl-ACP + Malonyl-acyl-carrierprotein- => CO2 + 3-oxododecanoyl-acp + ACP | cytosol | 2.3.1.180 | KDHFCO_09245 or KDHFCO_09265 or KDHFCO_09475 | -
(3R)-3-Hydroxydodecanoyl-[acyl-carrier-protein]:NADP+ oxidoreductase | NADP + D-3-Hydroxydodecanoyl-[acp] <=> H+ + NADPH + 3-oxododecanoyl-acp | cytosol | 2.3.1.86 | KDHFCO_09475 | -
Tetradecanoyl-[acyl-carrier protein]:malonyl-[acyl-carrier-protein] C-acyltransferase (decarboxylating) | H+ + Myristoyl-ACP + Malonyl-acyl-carrierprotein- => CO2 + 3-oxohexadecanoyl-acp + ACP | cytosol | 2.3.1.180 | KDHFCO_09245 or KDHFCO_09265 or KDHFCO_09475 | -
(3R)-3-Hydroxypalmitoyl-[acyl-carrier-protein]:NADP+ oxidoreductase | NADP + R-3-hydroxypalmitoyl-acyl-carrierprotein- <=> H+ + NADPH + 3-oxohexadecanoyl-acp | cytosol | 2.3.1.86 | KDHFCO_09475 | -
butyryl-[acyl-carrier protein]:malonyl-[acyl-carrier-protein] C-acyltransferase (decarboxylating) | H+ + Butyryl-ACP + Malonyl-acyl-carrierprotein- => CO2 + 3-Oxohexanoyl-[acp] + ACP | cytosol | 2.3.1.180 | KDHFCO_09245 or KDHFCO_09265 or KDHFCO_09475 | -
(3R)-3-Hydroxyhexanoyl-[acyl-carrier-protein]:NADP+ oxidoreductase | NADP + D-3-Hydroxyhexanoyl-[acp] <=> H+ + NADPH + 3-Oxohexanoyl-[acp] | cytosol | 2.3.1.86 | KDHFCO_09475 | -
hexanoyl-[acyl-carrier protein]:malonyl-[acyl-carrier-protein] C-acyltransferase (decarboxylating) | H+ + Hexanoyl-ACP + Malonyl-acyl-carrierprotein- => CO2 + 3-oxooctanoyl-acp + ACP | cytosol | 2.3.1.180 | KDHFCO_09245 or KDHFCO_09265 or KDHFCO_09475 | -
(3R)-3-Hydroxyoctanoyl-[acyl-carrier-protein]:NADP+ oxidoreductase | NADP + (R)-3-Hydroxyoctanoyl-[acyl-carrier protein] <=> H+ + NADPH + 3-oxooctanoyl-acp | cytosol | 2.3.1.86 | KDHFCO_09475 | -
3-oxoacyl-[acyl-carrier-protein] synthase (n-C12:1) | H+ + Malonyl-acyl-carrierprotein- + cis-dec-3-enoyl-[acyl-carrier protein] => CO2 + ACP + 3-oxo-cis-dodec-5-enoyl-[acyl-carrier protein] | cytosol | 2.3.1.179, 2.3.1.41 | KDHFCO_09245 | -
3-oxoacyl-[acyl-carrier-protein] synthase (n-C14:1) | H+ + Malonyl-acyl-carrierprotein- + cis-dodec-5-enoyl-[acyl-carrier protein] => CO2 + ACP + 3-oxo-cis-myristol-7-eoyl-[acyl-carrier protein] | cytosol | 2.3.1.179, 2.3.1.41 | KDHFCO_09245 | -
3-oxoacyl-[acyl-carrier-protein] synthase (n-C16:1) | H+ + Malonyl-acyl-carrierprotein- + Tetradecenoyl-ACP => CO2 + ACP + 3-oxo-cis-palm-9-eoyl-[acyl-carrier protein] | cytosol | 2.3.1.179, 2.3.1.41 | KDHFCO_09245 | -
3-oxoacyl-[acyl-carrier-protein] synthase (n-C18:0) | H+ + Malonyl-acyl-carrierprotein- + Palmitoyl-ACP => CO2 + ACP + 3-Oxooctadecanoyl-[acyl-carrier protein] | cytosol | 2.3.1.179, 2.3.1.41 | KDHFCO_09245 | -
3-oxoacyl-[acyl-carrier-protein] synthase (n-C18:1) | H+ + Malonyl-acyl-carrierprotein- + Hexadecenoyl-ACP => CO2 + ACP + 3-oxo-cis-vacc-11-enoyl-[acyl-carrier protein] | cytosol | 2.3.1.179, 2.3.1.41 | KDHFCO_09245 | -
b-ketoacyl synthetase (Iso-C14:0) | 12 H+ + 8 NADPH + 4 Malonyl-acyl-carrierprotein- + Iso-C6:0 ACP => 4 H2O + 4 CO2 + 8 NADP + 4 ACP + Iso-C14:0 ACP | cytosol | 2.3.1.179, 2.3.1.41 | KDHFCO_09245 | -
b-ketoacyl synthetase (Iso-C15:0) | 12 H+ + 8 NADPH + 4 Malonyl-acyl-carrierprotein- + Iso-C7:0 ACP => 4 H2O + 4 CO2 + 8 NADP + 4 ACP + iso-C15:0 ACP | cytosol | 2.3.1.179, 2.3.1.41 | KDHFCO_09245 | -
b-ketoacyl synthetase (C15:0) | 15 H+ + 10 NADPH + 5 Malonyl-acyl-carrierprotein- + Fatty Acid (n-C5:0 ACP) => 5 H2O + 5 CO2 + 10 NADP + 5 ACP + pentadecanoyl-ACP (n-C15:0ACP) | cytosol | 2.3.1.179, 2.3.1.41 | KDHFCO_09245 | -
b-ketoacyl synthetase (Iso-C16:0) | 15 H+ + 10 NADPH + 5 Malonyl-acyl-carrierprotein- + Iso-C6:0 ACP => 5 H2O + 5 CO2 + 10 NADP + 5 ACP + Iso-C16:0 ACP | cytosol | 2.3.1.179, 2.3.1.41 | KDHFCO_09245 | -
b-ketoacyl synthetase (C17:0) | 18 H+ + 12 NADPH + 6 Malonyl-acyl-carrierprotein- + Fatty Acid (n-C5:0 ACP) => 6 H2O + 6 CO2 + 12 NADP + 6 ACP + heptadecanoyl-ACP (n-C17:0ACP) | cytosol | 2.3.1.179, 2.3.1.41 | KDHFCO_09245 | -
MALONYL-ACPDECARBOX-RXN | H+ + Malonyl-acyl-carrierprotein- => CO2 + Acetyl-ACP | cytosol | 2.3.1.179, 2.3.1.41 | KDHFCO_09245 | -
(3R)-3-Hydroxybutanoyl-[acyl-carrier-protein] hydro-lyase | (R)-3-Hydroxybutanoyl-[acyl-carrier protein] => H2O + But-2-enoyl-[acyl-carrier protein] | cytosol | 4.2.1.59, 4.2.1.58, 4.2.1.60, 4.2.1.61 | KDHFCO_02870 or KDHFCO_09235 | -
Butyryl-[acyl-carrier protein]:malonyl-CoA C-acyltransferase(decarboxylating, oxoacyl- and enoyl-reducing) | H+ + NADH + But-2-enoyl-[acyl-carrier protein] => NAD + Butyryl-ACP | cytosol | 1.3.1.9 | KDHFCO_02875 or KDHFCO_09475 | -
3-hydroxyacyl-[acyl-carrier-protein] dehydratase (n-C4:0) | (R)-3-Hydroxyacyl-[acyl-carrier protein] <=> H2O + But-2-enoyl-[acyl-carrier protein] | cytosol | 4.2.1.59, 4.2.1.58, 4.2.1.60, 4.2.1.61 | KDHFCO_02870 or KDHFCO_09235 | -
(3R)-3-Hydroxybutanoyl-[acyl-carrier-protein] hydro-lyase | D-3-Hydroxyhexanoyl-[acp] <=> H2O + (2E)-Hexenoyl-[acp] | cytosol | 4.2.1.59, 4.2.1.58, 4.2.1.60, 4.2.1.61 | KDHFCO_02870 or KDHFCO_09235 or KDHFCO_09475 | -
Hexanoyl-[acyl-carrier protein]:malonyl-CoA C-acyltransferase(decarboxylating, oxoacyl- and enoyl-reducing) | H+ + NADH + (2E)-Hexenoyl-[acp] => NAD + Hexanoyl-ACP | cytosol | 1.3.1.9 | KDHFCO_02875 or KDHFCO_09475 | -
(3R)-3-Hydroxypalmitoyl-[acyl-carrier-protein] hydro-lyase | R-3-hydroxypalmitoyl-acyl-carrierprotein- <=> H2O + (2E)-Hexadecenoyl-[acp] | cytosol | 4.2.1.59, 4.2.1.58, 4.2.1.60, 4.2.1.61 | KDHFCO_02870 or KDHFCO_09235 or KDHFCO_09475 | -
Hexadecanoyl-[acyl-carrier protein]:malonyl-CoA C-acyltransferase(decarboxylating, oxoacyl- and enoyl-reducing) | H+ + NADH + (2E)-Hexadecenoyl-[acp] => NAD + hexadecanoyl-acp | cytosol | 1.3.1.9 | KDHFCO_02875 or KDHFCO_09475 | -
trans hexadecenoyl-[acp] reductase | H+ + NADH + (2E)-Hexadecenoyl-[acp] => NAD + Palmitoyl-ACP | cytosol | 1.3.1.9 | KDHFCO_02875 | -
(3R)-3-Hydroxybutanoyl-[acyl-carrier-protein] hydro-lyase | (R)-3-Hydroxyoctanoyl-[acyl-carrier protein] => H2O + (2E)-Octenoyl-[acp] | cytosol | 4.2.1.59, 4.2.1.58, 4.2.1.60, 4.2.1.61 | KDHFCO_02870 or KDHFCO_09235 or KDHFCO_09475 | -
Octanoyl-[acyl-carrier protein]:malonyl-CoA C-acyltransferase(decarboxylating, oxoacyl- and enoyl-reducing) | H+ + NADH + (2E)-Octenoyl-[acp] => NAD + Octanoyl-ACP | cytosol | 1.3.1.9 | KDHFCO_02875 or KDHFCO_09475 | -
(3R)-3-Hydroxypalmitoyl-[acyl-carrier-protein] hydro-lyase | HMA <=> H2O + (2E)-Tetradecenoyl-[acp] | cytosol | 4.2.1.59, 4.2.1.58, 4.2.1.60, 4.2.1.61 | KDHFCO_02870 or KDHFCO_09235 or KDHFCO_09475 | -
Tetradecanoyl-[acyl-carrier protein]:malonyl-CoA C-acyltransferase(decarboxylating, oxoacyl- and enoyl-reducing) | H+ + NADH + (2E)-Tetradecenoyl-[acp] => NAD + Myristoyl-ACP | cytosol | 1.3.1.9 | KDHFCO_02875 or KDHFCO_09475 | -
acyl-[acyl-carrier-protein]:NAD+ oxidoreductase | H+ + NADH + trans-2,3-Dehydroacyl-[acyl-carrier protein] => NAD + Acyl-[acyl-carrier protein] | cytosol | 1.3.1.9 | KDHFCO_02875 | -
S-Adenosyl-L-methionine:unsaturated-phospholipid methyltransferase (cyclizing) | S-Adenosyl-L-methionine + Phospholipid olefinic fatty acid => H+ + S-Adenosyl-homocysteine + Phospholipid cyclopropane fatty acid | cytosol | 2.1.1.79 | KDHFCO_11185 | -
(3R)-3-Hydroxypalmitoyl-[acyl-carrier protein] hydro-lyase | R-3-hydroxypalmitoyl-acyl-carrierprotein- <=> H2O + 2-Hexadecenoyl-[acyl-carrier protein] | cytosol | 4.2.1.59, 4.2.1.58, 4.2.1.60, 4.2.1.61 | KDHFCO_02870 or KDHFCO_09235 | -
rxn07579 | H+ + NADH + (2E)-Octadecenoyl-[acp] => NAD + Stearoyl-[acyl-carrier protein] | cytosol | 1.3.1.9 | KDHFCO_02875 | -
3-hydroxyacyl-[acyl-carrier-protein] dehydratase (n-C12:1) | (R)-3-hydroxy-cis-dodec-5-enoyl-[acyl-carrier protein] => H2O + trans-3-cis-5-dodecenoyl-[acyl-carrier protein] | cytosol | 4.2.1.59, 4.2.1.58, 4.2.1.60, 4.2.1.61 | KDHFCO_02870 or KDHFCO_09235 | -
enoyl-[acyl-carrier-protein] reductase (NADH) (n-C12:1) | H+ + NADH + trans-3-cis-5-dodecenoyl-[acyl-carrier protein] <=> NAD + cis-dodec-5-enoyl-[acyl-carrier protein] | cytosol | 1.3.1.9 | KDHFCO_02875 | -
3-hydroxyacyl-[acyl-carrier-protein] dehydratase (n-C14:1) | (R)-3-hydroxy-cis-myristol-7-eoyl-[acyl-carrier protein] => H2O + trans-3-cis-7-myristoleoyl-[acyl-carrier protein] | cytosol | 4.2.1.59, 4.2.1.58, 4.2.1.60, 4.2.1.61 | KDHFCO_02870 or KDHFCO_09235 | -
enoyl-[acyl-carrier-protein] reductase (NADH) (n-C14:1) | H+ + NADH + trans-3-cis-7-myristoleoyl-[acyl-carrier protein] <=> NAD + Tetradecenoyl-ACP | cytosol | 1.3.1.9 | KDHFCO_02875 | -
3-hydroxyacyl-[acyl-carrier-protein] dehydratase (n-C16:1) | (R)-3-hydroxy-cis-palm-9-eoyl-[acyl-carrier protein] => H2O + trans-3-cis-9-palmitoleoyl-[acyl-carrier protein] | cytosol | 4.2.1.59, 4.2.1.58, 4.2.1.60, 4.2.1.61 | KDHFCO_02870 or KDHFCO_09235 | -
enoyl-[acyl-carrier-protein] reductase (NADH) (n-C16:1) | H+ + NADH + trans-3-cis-9-palmitoleoyl-[acyl-carrier protein] <=> NAD + Hexadecenoyl-ACP | cytosol | 1.3.1.9 | KDHFCO_02875 | -
3-hydroxyacyl-[acyl-carrier-protein] dehydratase (n-C18:0) | R-3-Hydroxyoctadecanoyl-acyl-carrierprotein- => H2O + trans-octadec-2-enoyl-[acyl-carrier protein] | cytosol | 4.2.1.59, 4.2.1.58, 4.2.1.60, 4.2.1.61 | KDHFCO_02870 or KDHFCO_09235 | -
3-hydroxyacyl-[acyl-carrier-protein] dehydratase (n-C18:1) | (R)-3-hydroxy-cis-vacc-11-enoyl-[acyl-carrier protein] => H2O + trans-3-cis-11-vacceoyl-[acyl-carrier protein] | cytosol | 4.2.1.59, 4.2.1.58, 4.2.1.60, 4.2.1.61 | KDHFCO_02870 or KDHFCO_09235 | -
enoyl-[acyl-carrier-protein] reductase (NADH) (n-C18:1) | H+ + NADH + trans-3-cis-11-vacceoyl-[acyl-carrier protein] <=> NAD + Octadecenoyl-ACP | cytosol | 1.3.1.9 | KDHFCO_02875 | -
cyclopropane fatty acid synthase (Phosphatidylethanolamine, n-C16:0) | 2 S-Adenosyl-L-methionine + phosphatidylethanolamine dihexadec-9enoyl => 3 H+ + 2 S-Adenosyl-homocysteine + cyclopropane phosphatidylethanolamine dihexadec-9,10-cyclo-anoyl | cytosol | 2.1.1.79 | KDHFCO_11185 | -
cyclopropane fatty acid synthase (Phosphatidylglycerol, n-C16:0) | 2 S-Adenosyl-L-methionine + Phosphatidylglycerol dihexadec-9-enoyl => 2 H+ + 2 S-Adenosyl-homocysteine + cyclopropane phosphatidylglycerol dihexadec-9,10-cyclo-anoyl | cytosol | 2.1.1.79 | KDHFCO_11185 | -
cyclopropane fatty acid synthase (Phosphatidylethanolamine, n-C18:0) | 2 S-Adenosyl-L-methionine + phosphatidylethanolamine dioctadec-11-enoyl => 3 H+ + 2 S-Adenosyl-homocysteine + cyclopropane phosphatidylethanolamine dioctadec-11,12-cyclo-anoyl | cytosol | 2.1.1.79 | KDHFCO_11185 | -
cyclopropane fatty acid synthase (Phosphatidylglycerol, n-C18:0) | 2 S-Adenosyl-L-methionine + Phosphatidylglycerol dioctadec-11-enoyl => 2 H+ + 2 S-Adenosyl-homocysteine + cyclopropane phosphatidylglycerol dioctadec-11,12-cyclo-anoyl | cytosol | 2.1.1.79 | KDHFCO_11185 | -